Glutathione metabolism in Blautia obeum 2 (metagenomic species pangenome msp_0722)
Subsystem of Gut microbiome atlas model msp_0722, a genome-scale metabolic model of Blautia obeum 2 (metagenomic species pangenome msp_0722). It holds 6 reactions.
The model file names no subsystems; reactions are grouped by the subsystem or pathway that their identifiers have in BiGG, VMH, KEGG or MetaCyc, so a group may be only a fragment of its pathway.

1. glutathione hydralase (periplasmic), EC 2.3.2.2, 3.4.11.4
   H2O + GSH <=> L-Glutamate + Cys-Gly  (cytosol)

2. L-Glutamate:L-cysteine gamma-ligase (ADP-forming), EC 6.3.2.2
   ATP + L-Glutamate + L-Cysteine => ADP + Phosphate + H+ + gamma-Glutamylcysteine  (cytosol)

3. membrane alanyl aminopeptidase, EC 3.4.11.2, 3.4.11.1, 3.4.11.23, 3.4.13.3
   H2O + Cys-Gly <=> Glycine + L-Cysteine  (cytosol)

4. S-adenosylmethioninamine:cadaverine 3-aminopropyltransferase, EC 2.5.1.16
   S-Adenosylmethioninamine + Cadaverine => H+ + 5-Methylthioadenosine + Aminopropylcadaverine  (cytosol)

5. 2'-deoxyribonucleoside-diphosphate:tryparedoxin-disulfide, EC 1.17.4.1
   H2O + 2'-Deoxyribonucleoside diphosphate + Tryparedoxin disulfide => 2 H+ + Ribonucleoside diphosphate + Tryparedoxin  (cytosol)

6. 2'-deoxyribonucleoside-diphosphate:trypanothione-disulfide, EC 1.17.4.1
   TSH + Ribonucleoside diphosphate => H2O + TSST + 2'-Deoxyribonucleoside diphosphate  (cytosol)